A KEGG organism pathway
Organism: Rhodoferax sp. GW822-FHT02A01 (Prokaryotes > Bacteria > Betaproteobacteria > Rhodoferax)
Projected from a reference pathway through KEGG orthologs, so not all of it need apply to this organism.
Only part of this genome's gene assignments is listed here.

[Reactions]
- beta-Alanine <=> 3-Oxopropanoate. beta-Alanine + 2-Oxoglutarate <=> 3-Oxopropanoate + L-Glutamate (R00908, EC 2.6.1.19). Catalysed by 4-aminobutyrate aminotransferase: gabT (AAGF34_21645).
- L-Aspartate => beta-Alanine. L-Aspartate <=> beta-Alanine + CO2 (R00489, EC 4.1.1.11). Catalysed by aspartate 1-decarboxylase: panD (AAGF34_09975).

The pathway described above: beta-Alanine metabolism - Rhodoferax sp. GW822-FHT02A01
KEGG pathway rhog00410
Class: Metabolism > Metabolism of other amino acids
